# One carbon pool by folate - Methanosarcina sp. MTP4
KEGG pathway metm00670
Organism: Methanosarcina sp. MTP4 (Prokaryotes > Archaea > Methanobacteriota > Methanosarcina)
The steps and any description are KEGG's general ones. This genome's genes are matched to them by orthology.
Class: Metabolism > Metabolism of cofactors and vitamins

C1-unit interconversion, prokaryotes (module M00140, partly present)
(1) Tetrahydrofolate <=> 5,10-Methylenetetrahydrofolate. 5,10-Methylenetetrahydrofolate + Glycine + H2O <=> Tetrahydrofolate + L-Serine (R00945, EC 2.1.2.1). Catalysed by glycine hydroxymethyltransferase: MSMTP_2360.
(2) 5,10-Methylenetetrahydrofolate <=> 5,10-Methenyltetrahydrofolate. 5,10-Methylenetetrahydrofolate + NADP+ <=> 5,10-Methenyltetrahydrofolate + NADPH (R01220, EC 1.5.1.5). Catalysed by methylenetetrahydrofolate dehydrogenase (NADP+) / methenyltetrahydrofolate cyclohydrolase: MSMTP_2359.
(3) 5,10-Methenyltetrahydrofolate <=> 10-Formyltetrahydrofolate. 5,10-Methenyltetrahydrofolate + H2O <=> 10-Formyltetrahydrofolate + H+ (R01655, EC 3.5.4.9). Catalysed by methylenetetrahydrofolate dehydrogenase (NADP+) / methenyltetrahydrofolate cyclohydrolase: MSMTP_2359.
(4) 10-Formyltetrahydrofolate <=> Tetrahydrofolate. Reaction R00943. No gene is listed for this step.

Further reactions
- 5,10-Methylenetetrahydrofolate <=> Dihydrofolate. dUMP + 5,10-Methylenetetrahydrofolate <=> Dihydrofolate + dTMP (R02101, EC 2.1.1.45). Catalysed by thymidylate synthase: MSMTP_0103.
- 5,10-Methylenetetrahydrofolate => 5-Methyltetrahydrofolate. 5-Methyltetrahydrofolate + NAD+ <=> 5,10-Methylenetetrahydrofolate + NADH + H+ (R07168, EC 1.5.1.54). Catalysed by methylenetetrahydrofolate reductase (NADH): MSMTP_2356.
- 5,10-Methenyltetrahydrofolate => Tetrahydrofolate. 5'-Phosphoribosylglycinamide + 5,10-Methenyltetrahydrofolate + H2O <=> 5'-Phosphoribosyl-N-formylglycinamide + Tetrahydrofolate (R04326, EC 2.1.2.2). Catalysed by phosphoribosylglycinamide formyltransferase 1: MSMTP_2361.
- 10-Formyltetrahydrofolate <=> Tetrahydrofolate. 10-Formyltetrahydrofolate + 5'-Phosphoribosylglycinamide <=> Tetrahydrofolate + 5'-Phosphoribosyl-N-formylglycinamide (R04325, EC 2.1.2.2). Catalysed by phosphoribosylglycinamide formyltransferase 1: MSMTP_2361.
- 10-Formyltetrahydrofolate <=> Tetrahydrofolate. 10-Formyltetrahydrofolate + 1-(5'-Phosphoribosyl)-5-amino-4-imidazolecarboxamide <=> Tetrahydrofolate + 1-(5'-Phosphoribosyl)-5-formamido-4-imidazolecarboxamide (R04560, EC 2.1.2.3). Catalysed by phosphoribosylaminoimidazolecarboxamide formyltransferase / IMP cyclohydrolase: MSMTP_0466.
